Pathway: Lipoic acid metabolism - Escherichia coli O127:H6 E2348/69 (EPEC)
KEGG pathway ecg00785
Organism: Escherichia coli O127:H6 E2348/69 (EPEC) (Prokaryotes > Bacteria > Enterobacteria > Escherichia)
Genes are placed on KEGG's reference pathway by orthology. The organism may not use every step.
Class: Metabolism > Metabolism of cofactors and vitamins

[Pyruvate oxidation, pyruvate => acetyl-CoA (module M00307, complete in this genome)]
(1) Pyruvate + Thiamin diphosphate => 2-(alpha-Hydroxyethyl)thiamine diphosphate. Pyruvate + Thiamin diphosphate <=> 2-(alpha-Hydroxyethyl)thiamine diphosphate + CO2 (R00014, EC 1.2.4.1). Catalysed by pyruvate dehydrogenase E1 component: aceE (E2348C_0117).
(2) 2-(alpha-Hydroxyethyl)thiamine diphosphate + Enzyme N6-(lipoyl)lysine <=> [Dihydrolipoyllysine-residue acetyltransferase] S-acetyldihydrolipoyllysine + Thiamin diphosphate (R03270, EC 1.2.4.1). Catalysed by pyruvate dehydrogenase E1 component: aceE.
(3) [Dihydrolipoyllysine-residue acetyltransferase] S-acetyldihydrolipoyllysine => Acetyl-CoA + Enzyme N6-(dihydrolipoyl)lysine. Acetyl-CoA + Enzyme N6-(dihydrolipoyl)lysine <=> CoA + [Dihydrolipoyllysine-residue acetyltransferase] S-acetyldihydrolipoyllysine (R02569, EC 2.3.1.12). Catalysed by pyruvate dehydrogenase E2 component (dihydrolipoyllysine-residue acetyltransferase): aceF (E2348C_0118).
- Alternative to steps 1-3: Pyruvate => Acetyl-CoA. Pyruvate + CoA + NAD+ <=> Acetyl-CoA + CO2 + NADH + H+ (R00209, EC 1.2.1.104). Catalysed by pyruvate dehydrogenase E1 component: aceE; dihydrolipoyl dehydrogenase: E2348C_4372, lpd (E2348C_0119); pyruvate dehydrogenase E2 component (dihydrolipoyllysine-residue acetyltransferase): aceF. Alternatively: 2 Reduced ferredoxin + Acetyl-CoA + CO2 + 2 H+ <=> 2 Oxidized ferredoxin + Pyruvate + CoA (R01196, EC 1.2.7.1). Catalysed by pyruvate-ferredoxin/flavodoxin oxidoreductase: ydbK (E2348C_1539). Alternatively: Pyruvate + CoA + Oxidized flavodoxin <=> Acetyl-CoA + CO2 + Reduced flavodoxin (R10866, EC 1.2.8.1). Catalysed by pyruvate-ferredoxin/flavodoxin oxidoreductase: ydbK.
(4) Enzyme N6-(dihydrolipoyl)lysine <=> Enzyme N6-(lipoyl)lysine. Enzyme N6-(dihydrolipoyl)lysine + NAD+ <=> Enzyme N6-(lipoyl)lysine + NADH + H+ (R07618, EC 1.8.1.4). Catalysed by dihydrolipoyl dehydrogenase: E2348C_4372, lpd.

[Lipoic acid biosynthesis, plants and bacteria, octanoyl-ACP => dihydrolipoyl-E2/H (module M00881, complete in this genome)]
(1) Octanoyl-[acp] => [Lipoyl-carrier protein E2]-N6-octanoyl-L-lysine. Octanoyl-[acp] + Lipoyl-carrier protein E2 <=> [Lipoyl-carrier protein E2]-N6-octanoyl-L-lysine + Acyl-carrier protein (R12427, EC 2.3.1.181). Catalysed by lipoyl(octanoyl) transferase: lipB (E2348C_0530).
(2) [Lipoyl-carrier protein E2]-N6-octanoyl-L-lysine => Enzyme N6-(dihydrolipoyl)lysine. [Lipoyl-carrier protein E2]-N6-octanoyl-L-lysine + [Fe-S] cluster scaffold protein carrying a [4Fe-4S]2+ cluster + 2 S-Adenosyl-L-methionine + 2 Reduced [2Fe-2S] ferredoxin + 8 H+ <=> Enzyme N6-(dihydrolipoyl)lysine + [Fe-S] cluster scaffold protein + 2 Hydrogen sulfide + 4 Fe2+ + 2 L-Methionine + 2 5'-Deoxyadenosine + 2 Oxidized [2Fe-2S] ferredoxin (R12423, EC 2.8.1.8). Catalysed by lipoyl synthase: lipA (E2348C_0528).
(3) From the substrate of step 1: Octanoyl-[acp] => [Glycine cleavage system H]-N6-octanoyl-L-lysine. Octanoyl-[acp] + Glycine cleavage system H <=> [Glycine cleavage system H]-N6-octanoyl-L-lysine + Acyl-carrier protein (R12428, EC 2.3.1.181). Catalysed by lipoyl(octanoyl) transferase: lipB.
(4) [Glycine cleavage system H]-N6-octanoyl-L-lysine => Dihydrolipoylprotein. [Glycine cleavage system H]-N6-octanoyl-L-lysine + [Fe-S] cluster scaffold protein carrying a [4Fe-4S]2+ cluster + 2 S-Adenosyl-L-methionine + 2 Reduced [2Fe-2S] ferredoxin + 8 H+ <=> Dihydrolipoylprotein + [Fe-S] cluster scaffold protein + 2 Hydrogen sulfide + 4 Fe2+ + 2 L-Methionine + 2 5'-Deoxyadenosine + 2 Oxidized [2Fe-2S] ferredoxin (R12424, EC 2.8.1.8). Catalysed by lipoyl synthase: lipA.

[Glycine cleavage system (module M00621, complete in this genome)]
(1) Glycine + Lipoylprotein <=> [Protein]-S8-aminomethyldihydrolipoyllysine + CO2 (R03425, EC 1.4.4.2). Catalysed by glycine cleavage system P protein (glycine dehydrogenase): gcvP (E2348C_3155).
(2) [Protein]-S8-aminomethyldihydrolipoyllysine + Tetrahydrofolate <=> Dihydrolipoylprotein + 5,10-Methylenetetrahydrofolate + Ammonia (R04125, EC 2.1.2.10). Catalysed by glycine cleavage system T protein (aminomethyltransferase): gcvT (E2348C_3157).
(3) Dihydrolipoylprotein <=> Lipoylprotein. Dihydrolipoylprotein + NAD+ <=> Lipoylprotein + NADH + H+ (R03815, EC 1.8.1.4). Catalysed by dihydrolipoyl dehydrogenase: E2348C_4372, lpd.
(4) From the substrate of step 2: Glycine + Tetrahydrofolate => Ammonia + 5,10-Methylenetetrahydrofolate. Glycine + Tetrahydrofolate + NAD+ <=> 5,10-Methylenetetrahydrofolate + Ammonia + CO2 + NADH + H+ (R01221, EC 1.4.1.27). Catalysed by glycine cleavage system P protein (glycine dehydrogenase): gcvP; dihydrolipoyl dehydrogenase: E2348C_4372, lpd; glycine cleavage system T protein (aminomethyltransferase): gcvT; glycine cleavage system H protein: gcvH (E2348C_3156).

[Further reactions]
- 2-Oxoglutarate + Thiamin diphosphate => 3-Carboxy-1-hydroxypropyl-ThPP. 2-Oxoglutarate + Thiamin diphosphate <=> 3-Carboxy-1-hydroxypropyl-ThPP + CO2 (R00621, EC 1.2.4.2). Catalysed by 2-oxoglutarate dehydrogenase E1 component: E2348C_4370, sucA (E2348C_0605).
- 3-Carboxy-1-hydroxypropyl-ThPP + Enzyme N6-(lipoyl)lysine <=> [Dihydrolipoyllysine-residue succinyltransferase] S-succinyldihydrolipoyllysine + Thiamin diphosphate (R03316, EC 1.2.4.2). Catalysed by 2-oxoglutarate dehydrogenase E1 component: E2348C_4370, sucA.
- [Dihydrolipoyllysine-residue succinyltransferase] S-glutaryldihydrolipoyllysine => Enzyme N6-(dihydrolipoyl)lysine + Glutaryl-CoA. Glutaryl-CoA + Enzyme N6-(dihydrolipoyl)lysine <=> CoA + [Dihydrolipoyllysine-residue succinyltransferase] S-glutaryldihydrolipoyllysine (R02571, EC 2.3.1.61). Catalysed by 2-oxoglutarate dehydrogenase E2 component (dihydrolipoamide succinyltransferase): E2348C_4371, sucB (E2348C_0606).
- [Dihydrolipoyllysine-residue succinyltransferase] S-succinyldihydrolipoyllysine => Succinyl-CoA + Enzyme N6-(dihydrolipoyl)lysine. Succinyl-CoA + Enzyme N6-(dihydrolipoyl)lysine <=> CoA + [Dihydrolipoyllysine-residue succinyltransferase] S-succinyldihydrolipoyllysine (R02570, EC 2.3.1.61). Catalysed by 2-oxoglutarate dehydrogenase E2 component (dihydrolipoamide succinyltransferase): E2348C_4371, sucB.
- (R)-Lipoate => Lipoyl-AMP. ATP + (R)-Lipoate <=> Diphosphate + Lipoyl-AMP (R07770, EC 6.3.1.20). Catalysed by lipoate---protein ligase: lplA (E2348C_4684).
- Octanoic acid => [Lipoyl-carrier protein E2]-N6-octanoyl-L-lysine. ATP + Octanoic acid + Lipoyl-carrier protein E2 <=> [Lipoyl-carrier protein E2]-N6-octanoyl-L-lysine + AMP + Diphosphate (R12429, EC 6.3.1.20). Catalysed by lipoate---protein ligase: lplA.
- (R)-Lipoate => Lipoylprotein. ATP + (R)-Lipoate + Glycine cleavage system H <=> Lipoylprotein + AMP + Diphosphate (R12433, EC 6.3.1.20). Catalysed by lipoate---protein ligase: lplA.
- Dihydrolipoate => Dihydrolipoyl-AMP. ATP + Dihydrolipoate <=> Dihydrolipoyl-AMP + Diphosphate (R12434). Catalysed by lipoate---protein ligase: lplA.
- (R)-Lipoate => Enzyme N6-(lipoyl)lysine. ATP + (R)-Lipoate + Lipoyl-carrier protein E2 <=> Enzyme N6-(lipoyl)lysine + AMP + Diphosphate (R12449, EC 6.3.1.20). Catalysed by lipoate---protein ligase: lplA.

[Modules complete in this genome]
- Glycine cleavage system (M00621)
- Pyruvate oxidation, pyruvate => acetyl-CoA (M00307)
- Lipoic acid biosynthesis, plants and bacteria, octanoyl-ACP => dihydrolipoyl-E2/H (M00881)
